EMBL GEMs Escherichia coli IAI39: Cell Envelope Biosynthesis
Organism: Escherichia coli IAI39
135 reactions and 62 genes.
The model file names no subsystems; reactions are grouped by the subsystem or pathway that their identifiers have in BiGG, VMH, KEGG or MetaCyc, so a group may be only a fragment of its pathway.

1. 3-oxoacyl-[acyl-carrier-protein] reductase (n-C4:0), EC 1.1.1.100
   Acetoacetyl-ACP + H+ + Nicotinamide adenine dinucleotide phosphate - reduced ⇌ (3R)-3-Hydroxyacyl-[acyl-carrier protein] + Nicotinamide adenine dinucleotide phosphate  (cytosol)
   Genes: YP_002407363.1 or YP_002408033.1 or YP_002410535.1

2. 3-hydroxyacyl-[acyl-carrier-protein] dehydratase (n-C4:0), EC 4.2.1.58
   (3R)-3-Hydroxyacyl-[acyl-carrier protein] → But-2-enoyl-[acyl-carrier protein] + H2O  (cytosol)
   Genes: YP_002406229.1 or YP_002408156.1

3. Enoyl-[acyl-carrier-protein] reductase (NADH) (n-C4:0), EC 2.3.1.-
   But-2-enoyl-[acyl-carrier protein] + H+ + Nicotinamide adenine dinucleotide - reduced → Butyryl-ACP (n-C4:0ACP) + Nicotinamide adenine dinucleotide  (cytosol)
   Genes: YP_002407630.1

4. 3-oxoacyl-[acyl-carrier-protein] synthase (n-C6:0), EC 2.3.1.86
   Butyryl-ACP (n-C4:0ACP) + H+ + Malonyl-[acyl-carrier protein] → 3-Oxohexanoyl-[acyl-carrier protein] + Acyl carrier protein + CO2  (cytosol)
   Genes: YP_002408031.1 or YP_002408428.1

5. 3-oxoacyl-[acyl-carrier-protein] reductase (n-C6:0), EC 2.3.1.86
   3-Oxohexanoyl-[acyl-carrier protein] + H+ + Nicotinamide adenine dinucleotide phosphate - reduced ⇌ (R)-3-Hydroxyhexanoyl-[acyl-carrier protein] + Nicotinamide adenine dinucleotide phosphate  (cytosol)
   Genes: YP_002407363.1 or YP_002408033.1 or YP_002410535.1

6. 3-hydroxyacyl-[acyl-carrier-protein] dehydratase (n-C6:0), EC 4.2.1.59
   (R)-3-Hydroxyhexanoyl-[acyl-carrier protein] → H2O + Trans-Hex-2-enoyl-[acyl-carrier protein]  (cytosol)
   Genes: YP_002406229.1 or YP_002408156.1

7. Enoyl-[acyl-carrier-protein] reductase (NADH) (n-C6:0), EC 2.3.1.-
   H+ + Nicotinamide adenine dinucleotide - reduced + Trans-Hex-2-enoyl-[acyl-carrier protein] → Hexanoyl-ACP (n-C6:0ACP) + Nicotinamide adenine dinucleotide  (cytosol)
   Genes: YP_002407630.1

8. 3-oxoacyl-[acyl-carrier-protein] synthase (n-C8:0), EC 2.3.1.86
   H+ + Hexanoyl-ACP (n-C6:0ACP) + Malonyl-[acyl-carrier protein] → 3-Oxooctanoyl-[acyl-carrier protein] + Acyl carrier protein + CO2  (cytosol)
   Genes: YP_002408031.1 or YP_002408428.1

9. 3-oxoacyl-[acyl-carrier-protein] reductase (n-C8:0), EC 2.3.1.86
   3-Oxooctanoyl-[acyl-carrier protein] + H+ + Nicotinamide adenine dinucleotide phosphate - reduced ⇌ (R)-3-Hydroxyoctanoyl-[acyl-carrier protein] + Nicotinamide adenine dinucleotide phosphate  (cytosol)
   Genes: YP_002407363.1 or YP_002408033.1 or YP_002410535.1

10. 3-hydroxyacyl-[acyl-carrier-protein] dehydratase (n-C8:0), EC 4.2.1.59
   (R)-3-Hydroxyoctanoyl-[acyl-carrier protein] → H2O + Trans-Oct-2-enoyl-[acyl-carrier protein]  (cytosol)
   Genes: YP_002406229.1 or YP_002408156.1

11. Enoyl-[acyl-carrier-protein] reductase (NADH) (n-C8:0), EC 2.3.1.-
   H+ + Nicotinamide adenine dinucleotide - reduced + Trans-Oct-2-enoyl-[acyl-carrier protein] → Nicotinamide adenine dinucleotide + Octanoyl-ACP (n-C8:0ACP)  (cytosol)
   Genes: YP_002407630.1

12. 3-oxoacyl-[acyl-carrier-protein] synthase (n-C10:0), EC 2.3.1.86
   H+ + Malonyl-[acyl-carrier protein] + Octanoyl-ACP (n-C8:0ACP) → 3-Oxodecanoyl-[acyl-carrier protein] + Acyl carrier protein + CO2  (cytosol)
   Genes: YP_002408031.1 or YP_002408428.1

13. 3-oxoacyl-[acyl-carrier-protein] reductase (n-C10:0), EC 2.3.1.86
   3-Oxodecanoyl-[acyl-carrier protein] + H+ + Nicotinamide adenine dinucleotide phosphate - reduced ⇌ (R)-3-Hydroxydecanoyl-[acyl-carrier protein] + Nicotinamide adenine dinucleotide phosphate  (cytosol)
   Genes: YP_002407363.1 or YP_002408033.1 or YP_002410535.1

14. 3-hydroxyacyl-[acyl-carrier-protein] dehydratase (n-C10:0), EC 4.2.1.59
   (R)-3-Hydroxydecanoyl-[acyl-carrier protein] → H2O + Trans-Dec-2-enoyl-[acyl-carrier protein]  (cytosol)
   Genes: YP_002406229.1 or YP_002408156.1

15. Enoyl-[acyl-carrier-protein] reductase (NADH) (n-C10:0), EC 2.3.1.-
   H+ + Nicotinamide adenine dinucleotide - reduced + Trans-Dec-2-enoyl-[acyl-carrier protein] → Decanoyl-ACP (n-C10:0ACP) + Nicotinamide adenine dinucleotide  (cytosol)
   Genes: YP_002407630.1

16. 3-oxoacyl-[acyl-carrier-protein] synthase (n-C12:0), EC 2.3.1.86
   Decanoyl-ACP (n-C10:0ACP) + H+ + Malonyl-[acyl-carrier protein] → 3-Oxododecanoyl-[acyl-carrier protein] + Acyl carrier protein + CO2  (cytosol)
   Genes: YP_002408031.1 or YP_002408428.1

17. 3-oxoacyl-[acyl-carrier-protein] reductase (n-C12:0), EC 2.3.1.86
   3-Oxododecanoyl-[acyl-carrier protein] + H+ + Nicotinamide adenine dinucleotide phosphate - reduced ⇌ (R)-3-Hydroxydodecanoyl-[acyl-carrier protein] + Nicotinamide adenine dinucleotide phosphate  (cytosol)
   Genes: YP_002407363.1 or YP_002408033.1 or YP_002410535.1

18. 3-hydroxyacyl-[acyl-carrier-protein] dehydratase (n-C12:0), EC 4.2.1.59
   (R)-3-Hydroxydodecanoyl-[acyl-carrier protein] → H2O + Trans-Dodec-2-enoyl-[acyl-carrier protein]  (cytosol)
   Genes: YP_002406229.1 or YP_002408156.1

19. Enoyl-[acyl-carrier-protein] reductase (NADH) (n-C12:0), EC 2.3.1.-
   H+ + Nicotinamide adenine dinucleotide - reduced + Trans-Dodec-2-enoyl-[acyl-carrier protein] → Dodecanoyl-ACP (n-C12:0ACP) + Nicotinamide adenine dinucleotide  (cytosol)
   Genes: YP_002407630.1

20. 3-oxoacyl-[acyl-carrier-protein] synthase (n-C14:0), EC 2.3.1.86
   Dodecanoyl-ACP (n-C12:0ACP) + H+ + Malonyl-[acyl-carrier protein] → 3-Oxotetradecanoyl-[acyl-carrier protein] + Acyl carrier protein + CO2  (cytosol)
   Genes: YP_002408031.1 or YP_002408428.1

21. 3-oxoacyl-[acyl-carrier-protein] reductase (n-C14:0), EC 2.3.1.86
   3-Oxotetradecanoyl-[acyl-carrier protein] + H+ + Nicotinamide adenine dinucleotide phosphate - reduced ⇌ (R)-3-Hydroxytetradecanoyl-[acyl-carrier protein] + Nicotinamide adenine dinucleotide phosphate  (cytosol)
   Genes: YP_002407363.1 or YP_002408033.1 or YP_002410535.1

22. 3-hydroxyacyl-[acyl-carrier-protein] dehydratase (n-C14:0), EC 4.2.1.59
   (R)-3-Hydroxytetradecanoyl-[acyl-carrier protein] → H2O + Trans-Tetradec-2-enoyl-[acyl-carrier protein]  (cytosol)
   Genes: YP_002406229.1 or YP_002408156.1

23. Enoyl-[acyl-carrier-protein] reductase (NADH) (n-C14:0), EC 2.3.1.-
   H+ + Nicotinamide adenine dinucleotide - reduced + Trans-Tetradec-2-enoyl-[acyl-carrier protein] → Myristoyl-ACP (n-C14:0ACP) + Nicotinamide adenine dinucleotide  (cytosol)
   Genes: YP_002407630.1

24. 3-oxoacyl-[acyl-carrier-protein] synthase (n-C16:0), EC 2.3.1.86
   H+ + Malonyl-[acyl-carrier protein] + Myristoyl-ACP (n-C14:0ACP) → 3-Oxohexadecanoyl-[acyl-carrier protein] + Acyl carrier protein + CO2  (cytosol)
   Genes: YP_002408031.1 or YP_002408428.1

25. 3-oxoacyl-[acyl-carrier-protein] reductase (n-C16:0), EC 2.3.1.86
   3-Oxohexadecanoyl-[acyl-carrier protein] + H+ + Nicotinamide adenine dinucleotide phosphate - reduced ⇌ R-3-hydroxypalmitoyl-[acyl-carrier protein] + Nicotinamide adenine dinucleotide phosphate  (cytosol)
   Genes: YP_002407363.1 or YP_002408033.1 or YP_002410535.1

26. 3-hydroxyacyl-[acyl-carrier-protein] dehydratase (n-C16:0), EC 4.2.1.59
   R-3-hydroxypalmitoyl-[acyl-carrier protein] → H2O + Trans-Hexadec-2-enoyl-[acyl-carrier protein]  (cytosol)
   Genes: YP_002406229.1 or YP_002408156.1

27. Enoyl-[acyl-carrier-protein] reductase (NADH) (n-C16:0), EC 1.3.1.9
   H+ + Nicotinamide adenine dinucleotide - reduced + Trans-Hexadec-2-enoyl-[acyl-carrier protein] → Nicotinamide adenine dinucleotide + Palmitoyl-ACP (n-C16:0ACP)  (cytosol)
   Genes: YP_002407630.1

28. 3-oxoacyl-[acyl-carrier-protein] synthase (n-C18:0), EC 2.3.1.41
   H+ + Malonyl-[acyl-carrier protein] + Palmitoyl-ACP (n-C16:0ACP) → 3-Oxooctadecanoyl-[acyl-carrier protein] + Acyl carrier protein + CO2  (cytosol)
   Genes: YP_002408031.1 or YP_002408428.1

29. 3-oxoacyl-[acyl-carrier-protein] reductase (n-C18:0), EC 1.1.1.100
   3-Oxooctadecanoyl-[acyl-carrier protein] + H+ + Nicotinamide adenine dinucleotide phosphate - reduced ⇌ (R)-3-Hydroxyoctadecanoyl-[acyl-carrier protein] + Nicotinamide adenine dinucleotide phosphate  (cytosol)
   Genes: YP_002407363.1 or YP_002408033.1 or YP_002410535.1

30. 3-hydroxyacyl-[acyl-carrier-protein] dehydratase (n-C18:0), EC 4.2.1.61
   (R)-3-Hydroxyoctadecanoyl-[acyl-carrier protein] → H2O + Trans-octadec-2-enoyl-[acyl-carrier protein]  (cytosol)
   Genes: YP_002406229.1 or YP_002408156.1

31. Enoyl-[acyl-carrier-protein] reductase (NADH) (n-C18:0), EC 1.3.1.9
   H+ + Nicotinamide adenine dinucleotide - reduced + Trans-octadec-2-enoyl-[acyl-carrier protein] → Nicotinamide adenine dinucleotide + Octadecanoyl-ACP (n-C18:0ACP)  (cytosol)
   Genes: YP_002407630.1

32. Enoyl-[acyl-carrier-protein] reductase (NADPH) (n-C18:0), EC 1.3.1.10
   H+ + Nicotinamide adenine dinucleotide phosphate - reduced + Trans-octadec-2-enoyl-[acyl-carrier protein] → Nicotinamide adenine dinucleotide phosphate + Octadecanoyl-ACP (n-C18:0ACP)  (cytosol)
   Genes: YP_002407630.1

33. Acyl-[acyl-carrier-protein] synthetase (n-C14:0), EC 6.2.1.20
   Acyl carrier protein + ATP + Tetradecanoate (n-C14:0) → AMP + Myristoyl-ACP (n-C14:0ACP) + Diphosphate  (cytosol)
   Genes: YP_002409180.1 or (YP_002408032.1 and YP_002409180.1)

34. Fatty-acyl-ACP hydrolase, EC 3.1.2.14
   H2O + Myristoyl-ACP (n-C14:0ACP) → Acyl carrier protein + H+ + Tetradecanoate (n-C14:0)  (cytosol)
   Genes: YP_002406320.1

35. Acyl-[acyl-carrier-protein] synthetase  (n-C14:1), EC 6.2.1.20
   Acyl carrier protein + ATP + Tetradecenoate (n-C14:1) → AMP + Diphosphate + Cis-tetradec-7-enoyl-[acyl-carrier protein] (n-C14:1)  (cytosol)
   Genes: YP_002409180.1 or (YP_002408032.1 and YP_002409180.1)

36. 3-oxoacyl-[acyl-carrier-protein] synthase (n-C16:1), EC 2.3.1.41
   H+ + Malonyl-[acyl-carrier protein] + Cis-tetradec-7-enoyl-[acyl-carrier protein] (n-C14:1) → 3-oxo-cis-palm-9-eoyl-[acyl-carrier protein] + Acyl carrier protein + CO2  (cytosol)
   Genes: YP_002408428.1

37. 3-oxoacyl-[acyl-carrier-protein] reductase (n-C16:1), EC 1.1.1.100
   3-oxo-cis-palm-9-eoyl-[acyl-carrier protein] + H+ + Nicotinamide adenine dinucleotide phosphate - reduced → (R)-3-hydroxy-cis-palm-9-eoyl-[acyl-carrier protein] + Nicotinamide adenine dinucleotide phosphate  (cytosol)
   Genes: YP_002407363.1 or YP_002408033.1 or YP_002410535.1

38. 3-hydroxyacyl-[acyl-carrier-protein] dehydratase (n-C16:1), EC 4.2.1.61
   (R)-3-hydroxy-cis-palm-9-eoyl-[acyl-carrier protein] → H2O + Trans-3-cis-9-palmitoleoyl-[acyl-carrier protein]  (cytosol)
   Genes: YP_002406229.1 or YP_002408156.1

39. Enoyl-[acyl-carrier-protein] reductase (NADH) (n-C16:1), EC 1.3.1.9
   H+ + Nicotinamide adenine dinucleotide - reduced + Trans-3-cis-9-palmitoleoyl-[acyl-carrier protein] → Cis-hexadec-9-enoyl-[acyl-carrier protein] (n-C16:1) + Nicotinamide adenine dinucleotide  (cytosol)
   Genes: YP_002407630.1

40. 3-oxoacyl-[acyl-carrier-protein] synthase (n-C18:1), EC 2.3.1.179
   H+ + Cis-hexadec-9-enoyl-[acyl-carrier protein] (n-C16:1) + Malonyl-[acyl-carrier protein] → 3-oxo-cis-vacc-11-enoyl-[acyl-carrier protein] + Acyl carrier protein + CO2  (cytosol)
   Genes: YP_002408031.1

41. 3-oxoacyl-[acyl-carrier-protein] reductase (n-C18:1), EC 1.1.1.100
   3-oxo-cis-vacc-11-enoyl-[acyl-carrier protein] + H+ + Nicotinamide adenine dinucleotide phosphate - reduced → (R)-3-hydroxy-cis-vacc-11-enoyl-[acyl-carrier protein] + Nicotinamide adenine dinucleotide phosphate  (cytosol)
   Genes: YP_002407363.1 or YP_002408033.1 or YP_002410535.1

42. 3-hydroxyacyl-[acyl-carrier-protein] dehydratase (n-C18:1), EC 4.2.1.61
   (R)-3-hydroxy-cis-vacc-11-enoyl-[acyl-carrier protein] → H2O + Trans-3-cis-11-vacceoyl-[acyl-carrier protein]  (cytosol)
   Genes: YP_002406229.1 or YP_002408156.1

43. Enoyl-[acyl-carrier-protein] reductase (NADH) (n-C18:1), EC 1.3.1.9
   H+ + Nicotinamide adenine dinucleotide - reduced + Trans-3-cis-11-vacceoyl-[acyl-carrier protein] → Nicotinamide adenine dinucleotide + Cis-octadec-11-enoyl-[acyl-carrier protein] (n-C18:1)  (cytosol)
   Genes: YP_002407630.1

44. Enoyl-[acyl-carrier-protein] reductase (NADPH) (n-C18:1), EC 1.3.1.10
   H+ + Nicotinamide adenine dinucleotide phosphate - reduced + Trans-3-cis-11-vacceoyl-[acyl-carrier protein] → Nicotinamide adenine dinucleotide phosphate + Cis-octadec-11-enoyl-[acyl-carrier protein] (n-C18:1)  (cytosol)
   Genes: YP_002407630.1

45. Acyl-[acyl-carrier-protein] synthetase  (n-C16:0), EC 6.2.1.20
   Acyl carrier protein + ATP + Hexadecanoate (n-C16:0) → AMP + Palmitoyl-ACP (n-C16:0ACP) + Diphosphate  (cytosol)
   Genes: YP_002409180.1 or (YP_002408032.1 and YP_002409180.1)

46. Fatty-acyl-ACP hydrolase, EC 3.1.2.14
   H2O + Palmitoyl-ACP (n-C16:0ACP) → Acyl carrier protein + H+ + Hexadecanoate (n-C16:0)  (cytosol)
   Genes: YP_002406320.1

47. Acyl-[acyl-carrier-protein] synthetase  (n-C16:1)
   Acyl carrier protein + ATP + Hexadecenoate (n-C16:1) → AMP + Cis-hexadec-9-enoyl-[acyl-carrier protein] (n-C16:1) + Diphosphate  (cytosol)
   Genes: YP_002409180.1 or (YP_002408032.1 and YP_002409180.1)

48. Fatty-acyl-ACP hydrolase, EC 3.1.2.14
   H2O + Cis-hexadec-9-enoyl-[acyl-carrier protein] (n-C16:1) → Acyl carrier protein + H+ + Hexadecenoate (n-C16:1)  (cytosol)
   Genes: YP_002406320.1

49. Acyl-[acyl-carrier-protein] synthetase  (n-C18:1)
   Acyl carrier protein + ATP + Octadecenoate (n-C18:1) → AMP + Cis-octadec-11-enoyl-[acyl-carrier protein] (n-C18:1) + Diphosphate  (cytosol)
   Genes: YP_002409180.1 or (YP_002408032.1 and YP_002409180.1)

50. Acyl-[acyl-carrier-protein] synthetase  (n-C18:0), EC 6.2.1.20
   Acyl carrier protein + ATP + Octadecanoate (n-C18:0) → AMP + Octadecanoyl-ACP (n-C18:0ACP) + Diphosphate  (cytosol)
   Genes: YP_002408032.1 and YP_002409180.1

51. Acyl-[acyl-carrier-protein] synthetase  (n-C12:0), EC 6.2.1.
   Acyl carrier protein + ATP + Dodecanoate (n-C12:0) → AMP + Dodecanoyl-ACP (n-C12:0ACP) + Diphosphate  (cytosol)
   Genes: YP_002408032.1 and YP_002409180.1

52. Fatty-acyl-ACP hydrolase, EC 3.1.2.21
   Dodecanoyl-ACP (n-C12:0ACP) + H2O → Acyl carrier protein + Dodecanoate (n-C12:0) + H+  (cytosol)
   Genes: YP_002406320.1

53. Acyl-[acyl-carrier-protein] synthetase  (n-C10:0), EC 6.2.1.20
   Acyl carrier protein + ATP + Decanoate (n-C10:0) → AMP + Decanoyl-ACP (n-C10:0ACP) + Diphosphate  (cytosol)
   Genes: YP_002408032.1 and YP_002409180.1

54. Fatty-acyl-ACP hydrolase, EC 3.1.2.21
   Decanoyl-ACP (n-C10:0ACP) + H2O → Acyl carrier protein + Decanoate (n-C10:0) + H+  (cytosol)
   Genes: YP_002406320.1

55. Acyl-[acyl-carrier-protein] synthetase  (n-C8:0), EC 6.2.1.
   Acyl carrier protein + ATP + Octanoate (n-C8:0) → AMP + Octanoyl-ACP (n-C8:0ACP) + Diphosphate  (cytosol)
   Genes: YP_002408032.1 and YP_002409180.1

56. Fatty-acyl-ACP hydrolase, EC 3.1.2.21
   H2O + Octanoyl-ACP (n-C8:0ACP) → Acyl carrier protein + H+ + Octanoate (n-C8:0)  (cytosol)
   Genes: YP_002406320.1

57. Enoyl-[acyl-carrier-protein] reductase (NADPH) (n-C16:1), EC 1.3.1.10
   H+ + Nicotinamide adenine dinucleotide phosphate - reduced + Trans-3-cis-9-palmitoleoyl-[acyl-carrier protein] → Cis-hexadec-9-enoyl-[acyl-carrier protein] (n-C16:1) + Nicotinamide adenine dinucleotide phosphate  (cytosol)
   Genes: YP_002407630.1

58. Fatty-acyl-ACP hydrolase, EC 3.1.2.14
   H2O + Cis-tetradec-7-enoyl-[acyl-carrier protein] (n-C14:1) → Acyl carrier protein + H+ + Tetradecenoate (n-C14:1)  (cytosol)
   Genes: YP_002406320.1

59. Enoyl-[acyl-carrier-protein] reductase (NADPH) (n-C16:0), EC 1.3.1.10
   H+ + Nicotinamide adenine dinucleotide phosphate - reduced + Trans-Hexadec-2-enoyl-[acyl-carrier protein] → Nicotinamide adenine dinucleotide phosphate + Palmitoyl-ACP (n-C16:0ACP)  (cytosol)
   Genes: YP_002407630.1

60. Enoyl-[acyl-carrier-protein] reductase (NADPH) (n-C14:0), EC 2.3.1.86
   H+ + Nicotinamide adenine dinucleotide phosphate - reduced + Trans-Tetradec-2-enoyl-[acyl-carrier protein] → Myristoyl-ACP (n-C14:0ACP) + Nicotinamide adenine dinucleotide phosphate  (cytosol)
   Genes: YP_002407630.1

61. Enoyl-[acyl-carrier-protein] reductase (NADPH) (n-C12:0), EC 2.3.1.86
   H+ + Nicotinamide adenine dinucleotide phosphate - reduced + Trans-Dodec-2-enoyl-[acyl-carrier protein] → Dodecanoyl-ACP (n-C12:0ACP) + Nicotinamide adenine dinucleotide phosphate  (cytosol)
   Genes: YP_002407630.1

62. Enoyl-[acyl-carrier-protein] reductase (NADPH) (n-C10:0), EC 2.3.1.86
   H+ + Nicotinamide adenine dinucleotide phosphate - reduced + Trans-Dec-2-enoyl-[acyl-carrier protein] → Decanoyl-ACP (n-C10:0ACP) + Nicotinamide adenine dinucleotide phosphate  (cytosol)
   Genes: YP_002407630.1

63. Trans-2-decenoyl-ACP isomerase
   Trans-Dec-2-enoyl-[acyl-carrier protein] ⇌ Cis-dec-3-enoyl-[acyl-carrier protein] (n-C10:1)  (cytosol)
   Genes: YP_002408156.1

64. 3-oxoacyl-[acyl-carrier-protein] synthase (n-C12:1), EC 2.3.1.41
   Cis-dec-3-enoyl-[acyl-carrier protein] (n-C10:1) + H+ + Malonyl-[acyl-carrier protein] → 3-oxo-cis-dodec-5-enoyl-[acyl-carrier protein] + Acyl carrier protein + CO2  (cytosol)
   Genes: YP_002408428.1

65. 3-oxoacyl-[acyl-carrier-protein] reductase (n-C12:1), EC 1.1.1.100
   3-oxo-cis-dodec-5-enoyl-[acyl-carrier protein] + H+ + Nicotinamide adenine dinucleotide phosphate - reduced → (R)-3-hydroxy-cis-dodec-5-enoyl-[acyl-carrier protein] + Nicotinamide adenine dinucleotide phosphate  (cytosol)
   Genes: YP_002407363.1 or YP_002408033.1 or YP_002410535.1

66. 3-hydroxyacyl-[acyl-carrier-protein] dehydratase (n-C12:1), EC 4.2.1.61
   (R)-3-hydroxy-cis-dodec-5-enoyl-[acyl-carrier protein] → H2O + Trans-3-cis-5-dodecenoyl-[acyl-carrier protein]  (cytosol)
   Genes: YP_002406229.1 or YP_002408156.1

67. Enoyl-[acyl-carrier-protein] reductase (NADH) (n-C12:1), EC 1.3.1.9
   H+ + Nicotinamide adenine dinucleotide - reduced + Trans-3-cis-5-dodecenoyl-[acyl-carrier protein] → Cis-dodec-5-enoyl-[acyl-carrier protein] (n-C12:1) + Nicotinamide adenine dinucleotide  (cytosol)
   Genes: YP_002407630.1

68. 3-oxoacyl-[acyl-carrier-protein] synthase (n-C14:1), EC 2.3.1.41
   Cis-dodec-5-enoyl-[acyl-carrier protein] (n-C12:1) + H+ + Malonyl-[acyl-carrier protein] → 3-oxo-cis-myristol-7-eoyl-[acyl-carrier protein] + Acyl carrier protein + CO2  (cytosol)
   Genes: YP_002408428.1

69. 3-oxoacyl-[acyl-carrier-protein] reductase (n-C14:1), EC 1.1.1.100
   3-oxo-cis-myristol-7-eoyl-[acyl-carrier protein] + H+ + Nicotinamide adenine dinucleotide phosphate - reduced → (R)-3-hydroxy-cis-myristol-7-eoyl-[acyl-carrier protein] + Nicotinamide adenine dinucleotide phosphate  (cytosol)
   Genes: YP_002407363.1 or YP_002408033.1 or YP_002410535.1

70. 3-hydroxyacyl-[acyl-carrier-protein] dehydratase (n-C14:1), EC 4.2.1.61
   (R)-3-hydroxy-cis-myristol-7-eoyl-[acyl-carrier protein] → H2O + Trans-3-cis-7-myristoleoyl-[acyl-carrier protein]  (cytosol)
   Genes: YP_002406229.1 or YP_002408156.1

71. Enoyl-[acyl-carrier-protein] reductase (NADH) (n-C14:1), EC 1.3.1.9
   H+ + Nicotinamide adenine dinucleotide - reduced + Trans-3-cis-7-myristoleoyl-[acyl-carrier protein] → Nicotinamide adenine dinucleotide + Cis-tetradec-7-enoyl-[acyl-carrier protein] (n-C14:1)  (cytosol)
   Genes: YP_002407630.1

72. Enoyl-[acyl-carrier-protein] reductase (NADPH) (n-C14:1), EC 1.3.1.10
   H+ + Nicotinamide adenine dinucleotide phosphate - reduced + Trans-3-cis-7-myristoleoyl-[acyl-carrier protein] → Nicotinamide adenine dinucleotide phosphate + Cis-tetradec-7-enoyl-[acyl-carrier protein] (n-C14:1)  (cytosol)
   Genes: YP_002407630.1

73. Enoyl-[acyl-carrier-protein] reductase (NADPH) (n-C12:1), EC 1.3.1.10
   H+ + Nicotinamide adenine dinucleotide phosphate - reduced + Trans-3-cis-5-dodecenoyl-[acyl-carrier protein] → Cis-dodec-5-enoyl-[acyl-carrier protein] (n-C12:1) + Nicotinamide adenine dinucleotide phosphate  (cytosol)
   Genes: YP_002407630.1

74. Enoyl-[acyl-carrier-protein] reductase (NADPH) (n-C8:0), EC 2.3.1.86
   H+ + Nicotinamide adenine dinucleotide phosphate - reduced + Trans-Oct-2-enoyl-[acyl-carrier protein] → Nicotinamide adenine dinucleotide phosphate + Octanoyl-ACP (n-C8:0ACP)  (cytosol)
   Genes: YP_002407630.1

75. Enoyl-[acyl-carrier-protein] reductase (NADPH) (n-C6:0), EC 2.3.1.86
   H+ + Nicotinamide adenine dinucleotide phosphate - reduced + Trans-Hex-2-enoyl-[acyl-carrier protein] → Hexanoyl-ACP (n-C6:0ACP) + Nicotinamide adenine dinucleotide phosphate  (cytosol)
   Genes: YP_002407630.1

76. Enoyl-[acyl-carrier-protein] reductase (NADPH) (n-C4:0), EC 2.3.1.86
   But-2-enoyl-[acyl-carrier protein] + H+ + Nicotinamide adenine dinucleotide phosphate - reduced → Butyryl-ACP (n-C4:0ACP) + Nicotinamide adenine dinucleotide phosphate  (cytosol)
   Genes: YP_002407630.1

77. D-alanine-D-alanine ligase (reversible), EC 6.3.2.4
   2 D-Alanine + ATP ⇌ ADP + D-Alanyl-D-alanine + H+ + Phosphate  (cytosol)
   Genes: YP_002406144.1 or YP_002406344.1

78. UDP-N-acetylmuramoyl-L-alanyl-D-glutamyl-meso-2,6-diaminopimeloyl-D-alanyl-D-alanine synthetase, EC 6.3.2.10
   D-Alanyl-D-alanine + ATP + UDP-N-acetylmuramoyl-L-alanyl-D-gamma-glutamyl-meso-2,6-diaminopimelate → ADP + H+ + Phosphate + UDP-N-acetylmuramoyl-L-alanyl-D-glutamyl-meso-2,6-diaminopimeloyl-D-alanyl-D-alanine  (cytosol)
   Genes: YP_002406138.1

79. Phospho-N-acetylmuramoyl-pentapeptide-transferase (meso-2,6-diaminopimelate), EC 2.7.8.13
   Undecaprenyl phosphate + UDP-N-acetylmuramoyl-L-alanyl-D-glutamyl-meso-2,6-diaminopimeloyl-D-alanyl-D-alanine → Undecaprenyl-diphospho-N-acetylmuramoyl-L-alanyl-D-glutamyl-meso-2,6-diaminopimeloyl-D-alanyl-D-alanine + UMP  (cytosol)
   Genes: YP_002406139.1

80. UDP-N-acetylglucosamine-N-acetylmuramyl-(pentapeptide)pyrophosphoryl-undecaprenol N-acetylglucosamine transferase, EC 2.4.1.227
   UDP-N-acetyl-D-glucosamine + Undecaprenyl-diphospho-N-acetylmuramoyl-L-alanyl-D-glutamyl-meso-2,6-diaminopimeloyl-D-alanyl-D-alanine → H+ + Undecaprenyl-diphospho-N-acetylmuramoyl-(N-acetylglucosamine)-L-ala-D-glu-meso-2,6-diaminopimeloyl-D-ala-D-ala + UDP  (cytosol)
   Genes: YP_002406142.1

81. Ethanolamine ammonia-lyase, EC 4.3.1.7
   Ethanolamine → Acetaldehyde + Ammonium  (cytosol)

82. Fatty-acid-CoA ligase (decanoate transport via vectoral Co-A coupling)
   ATP [cytosol] + Coenzyme A [cytosol] + Decanoate (n-C10:0) [periplasm] + H+ [periplasm] → AMP [cytosol] + Decanoyl-CoA (n-C10:0CoA) [cytosol] + H+ [cytosol] + Diphosphate [cytosol]
   Genes: YP_002407256.1 or YP_002407364.1

83. Fatty-acid-CoA thioesterase (decanoate), EC 3.1.2.2
   Decanoyl-CoA (n-C10:0CoA) + H2O → Coenzyme A + Decanoate (n-C10:0) + H+  (cytosol)
   Genes: YP_002406265.1

84. Fatty-acid-CoA ligase (dodecanoate transport via vectoral Co-A coupling)
   ATP [cytosol] + Coenzyme A [cytosol] + Dodecanoate (n-C12:0) [periplasm] + H+ [periplasm] → AMP [cytosol] + Dodecanoyl-CoA (n-C12:0CoA) [cytosol] + H+ [cytosol] + Diphosphate [cytosol]
   Genes: YP_002407256.1 or YP_002407364.1

85. Fatty-acid-CoA thioesterase (dodecanoate), EC 3.1.2.2
   Dodecanoyl-CoA (n-C12:0CoA) + H2O → Coenzyme A + Dodecanoate (n-C12:0) + H+  (cytosol)
   Genes: YP_002406265.1

86. Fatty-acid-CoA ligase (tetradecanoate transport via vectoral Co-A coupling)
   ATP [cytosol] + Coenzyme A [cytosol] + H+ [periplasm] + Tetradecanoate (n-C14:0) [periplasm] → AMP [cytosol] + H+ [cytosol] + Diphosphate [cytosol] + Tetradecanoyl-CoA (n-C14:0CoA) [cytosol]
   Genes: YP_002407256.1 or YP_002407364.1

87. Fatty-acid-CoA thioesterase (tetradecanoate), EC 3.1.2.2
   H2O + Tetradecanoyl-CoA (n-C14:0CoA) → Coenzyme A + H+ + Tetradecanoate (n-C14:0)  (cytosol)
   Genes: YP_002406265.1 or YP_002407589.1

88. Fatty-acid-CoA ligase (tetradecenoate transport via vectoral Co-A coupling)
   ATP [cytosol] + Coenzyme A [cytosol] + H+ [periplasm] + Tetradecenoate (n-C14:1) [periplasm] → AMP [cytosol] + H+ [cytosol] + Diphosphate [cytosol] + Tetradecenoyl-CoA (n-C14:1CoA) [cytosol]
   Genes: YP_002407256.1 or YP_002407364.1

89. Fatty-acid-CoA thioesterase (tetradecenoate)
   H2O + Tetradecenoyl-CoA (n-C14:1CoA) → Coenzyme A + H+ + Tetradecenoate (n-C14:1)  (cytosol)
   Genes: YP_002406265.1

90. Fatty-acid-CoA ligase (hexadecanoate transport via vectoral Co-A coupling)
   ATP [cytosol] + Coenzyme A [cytosol] + H+ [periplasm] + Hexadecanoate (n-C16:0) [periplasm] → AMP [cytosol] + H+ [cytosol] + Palmitoyl-CoA (n-C16:0CoA) [cytosol] + Diphosphate [cytosol]
   Genes: YP_002407256.1 or YP_002407364.1

91. Fatty-acid-CoA thioesterase (hexadecanoate), EC 3.1.2.22
   H2O + Palmitoyl-CoA (n-C16:0CoA) → Coenzyme A + H+ + Hexadecanoate (n-C16:0)  (cytosol)
   Genes: YP_002406265.1 or YP_002407589.1

92. Fatty-acid-CoA ligase (hexadecenoate transport via vectoral Co-A coupling)
   ATP [cytosol] + Coenzyme A [cytosol] + H+ [periplasm] + Hexadecenoate (n-C16:1) [periplasm] → AMP [cytosol] + H+ [cytosol] + Hexadecenoyl-CoA (n-C16:1CoA) [cytosol] + Diphosphate [cytosol]
   Genes: YP_002407256.1 or YP_002407364.1

93. Fatty-acid-CoA thioesterase (hexadecenoate)
   H2O + Hexadecenoyl-CoA (n-C16:1CoA) → Coenzyme A + H+ + Hexadecenoate (n-C16:1)  (cytosol)
   Genes: YP_002406265.1 or YP_002407589.1

94. Fatty-acid-CoA ligase (octadecanoate transport via vectoral Co-A coupling)
   ATP [cytosol] + Coenzyme A [cytosol] + H+ [periplasm] + Octadecanoate (n-C18:0) [periplasm] → AMP [cytosol] + H+ [cytosol] + Diphosphate [cytosol] + Stearoyl-CoA (n-C18:0CoA) [cytosol]
   Genes: YP_002407256.1 or YP_002407364.1

95. Fatty-acid-CoA thioesterase (octadecanoate), EC 3.1.2.2
   H2O + Stearoyl-CoA (n-C18:0CoA) → Coenzyme A + H+ + Octadecanoate (n-C18:0)  (cytosol)
   Genes: YP_002406265.1

96. Fatty-acid-CoA ligase (octadecenoate transport via vectoral Co-A coupling)
   ATP [cytosol] + Coenzyme A [cytosol] + H+ [periplasm] + Octadecenoate (n-C18:1) [periplasm] → AMP [cytosol] + H+ [cytosol] + Octadecenoyl-CoA (n-C18:1CoA) [cytosol] + Diphosphate [cytosol]
   Genes: YP_002407256.1 or YP_002407364.1

97. Fatty-acid-CoA thioesterase (octadecenoate)
   H2O + Octadecenoyl-CoA (n-C18:1CoA) → Coenzyme A + H+ + Octadecenoate (n-C18:1)  (cytosol)
   Genes: YP_002406265.1

98. Fatty-acid-CoA ligase (hexanoate transport via vectoral Co-A coupling)
   ATP [cytosol] + Coenzyme A [cytosol] + H+ [periplasm] + Hexanoate (n-C6:0) [periplasm] → AMP [cytosol] + H+ [cytosol] + Hexanoyl-CoA (n-C6:0CoA) [cytosol] + Diphosphate [cytosol]
   Genes: YP_002407256.1 or YP_002407364.1

99. Fatty-acid-CoA thioesterase (hexanoate)
   H2O + Hexanoyl-CoA (n-C6:0CoA) → Coenzyme A + H+ + Hexanoate (n-C6:0)  (cytosol)
   Genes: YP_002406265.1

100. Fatty-acid-CoA ligase (octanoate transport via vectoral Co-A coupling)
   ATP [cytosol] + Coenzyme A [cytosol] + H+ [periplasm] + Octanoate (n-C8:0) [periplasm] → AMP [cytosol] + H+ [cytosol] + Octanoyl-CoA (n-C8:0CoA) [cytosol] + Diphosphate [cytosol]
   Genes: YP_002407256.1 or YP_002407364.1

101. Fatty-acid-CoA thioesterase (octanoate)
   H2O + Octanoyl-CoA (n-C8:0CoA) → Coenzyme A + H+ + Octanoate (n-C8:0)  (cytosol)
   Genes: YP_002406265.1

102. Glucosamine-1-phosphate N-acetyltransferase, EC 2.3.1.157
   Acetyl-CoA + D-Glucosamine 1-phosphate → N-Acetyl-D-glucosamine 1-phosphate + Coenzyme A + H+  (cytosol)
   Genes: YP_002406361.1 or YP_002410209.1

103. UDP-N-acetylglucosamine diphosphorylase, EC 2.7.7.23
   N-Acetyl-D-glucosamine 1-phosphate + H+ + UTP → Diphosphate + UDP-N-acetyl-D-glucosamine  (cytosol)
   Genes: YP_002406361.1 or YP_002410209.1

104. UDP-N-acetylglucosamine:undecaprenylphosphate N-acetylglucosamine -1-phosphate transferase
   UDP-N-acetyl-D-glucosamine + Undecaprenyl phosphate → UMP + Undecaprenyl diphospho N-acetyl-glucosamine  (cytosol)
   Genes: YP_002408931.1

105. UDP-N-acetyl-D-mannosaminuronic acid transferase, EC 2.4.1.180
   UDP-N-acetyl-D-mannosaminouronate + Undecaprenyl diphospho N-acetyl-glucosamine → H+ + UDP + Undecaprenyl-diphospho-N-acetylglucosamine-N-acetylmannosaminuronate  (cytosol)
   Genes: YP_002408920.1

106. DTDP-N-4-acetamido-4,6-dideoxy-D-galactose transferase, EC 2.4.1.325
   DTDP-4-acetamido-4,6-dideoxy-D-galactose + Undecaprenyl-diphospho-N-acetylglucosamine-N-acetylmannosaminuronate → DTDP + H+ + Undecaprenyl-diphospho N-acetylglucosamine-N-acetylmannosaminuronate-N-acetamido-4,6-dideoxy-D-galactose  (cytosol)
   Genes: YP_002408921.1 or YP_002408922.1

107. UDP-N-acetylglucosamine 2-epimerase, EC 5.1.3.14
   UDP-N-acetyl-D-glucosamine ⇌ UDP-N-acetyl-D-mannosamine  (cytosol)
   Genes: YP_002408929.1

108. UDP-N-acetyl-D-mannosamine oxidoreductase, EC 1.1.1.336
   H2O + 2 Nicotinamide adenine dinucleotide + UDP-N-acetyl-D-mannosamine → 3 H+ + 2 Nicotinamide adenine dinucleotide - reduced + UDP-N-acetyl-D-mannosaminouronate  (cytosol)
   Genes: YP_002408928.1

109. UDP-N-acetylglucosamine 1-carboxyvinyltransferase, EC 2.5.1.7
   Phosphoenolpyruvate + UDP-N-acetyl-D-glucosamine → Phosphate + UDP-N-acetyl-3-O-(1-carboxyvinyl)-D-glucosamine  (cytosol)
   Genes: YP_002409587.1

110. UDP-N-acetylenolpyruvoylglucosamine reductase, EC 1.3.1.98
   H+ + Nicotinamide adenine dinucleotide phosphate - reduced + UDP-N-acetyl-3-O-(1-carboxyvinyl)-D-glucosamine → Nicotinamide adenine dinucleotide phosphate + UDP-N-acetylmuramate  (cytosol)
   Genes: YP_002410236.1

111. UDP-N-acetylmuramoyl-L-alanine synthetase, EC 6.3.2.8
   L-Alanine + ATP + UDP-N-acetylmuramate → ADP + H+ + Phosphate + UDP-N-acetylmuramoyl-L-alanine  (cytosol)
   Genes: YP_002406143.1

112. UDP-N-acetylmuramoyl-L-alanyl-D-glutamate synthetase, EC 6.3.2.9
   ATP + D-Glutamate + UDP-N-acetylmuramoyl-L-alanine → ADP + H+ + Phosphate + UDP-N-acetylmuramoyl-L-alanyl-D-glutamate  (cytosol)
   Genes: YP_002406140.1

113. UDP-N-acetylmuramoyl-L-alanyl-D-glutamyl-meso-2,6-diaminopimelate synthetase, EC 6.3.2.13
   Meso-2,6-Diaminoheptanedioate + ATP + UDP-N-acetylmuramoyl-L-alanyl-D-glutamate → ADP + H+ + Phosphate + UDP-N-acetylmuramoyl-L-alanyl-D-gamma-glutamyl-meso-2,6-diaminopimelate  (cytosol)
   Genes: YP_002406137.1

114. Glucose-1-phosphate thymidylyltransferase, EC 2.7.7.24
   DTTP + D-Glucose 1-phosphate + H+ → DTDPglucose + Diphosphate  (cytosol)
   Genes: YP_002406998.1 or YP_002408926.1

115. DTDPglucose 4,6-dehydratase, EC 4.2.1.46
   DTDPglucose → DTDP-4-dehydro-6-deoxy-D-glucose + H2O  (cytosol)
   Genes: YP_002406996.1 or YP_002407023.1 or YP_002408927.1 or YP_002409355.1 or YP_002409380.1

116. DTDP-4-amino-4,6-dideoxy-D-glucose transaminase, EC 2.6.1.59
   DTDP-4-dehydro-6-deoxy-D-glucose + L-Glutamate → 2-Oxoglutarate + DTDP-4-amino-4,6-dideoxy-D-galactose  (cytosol)
   Genes: YP_002408924.1

117. DTDP-4-amino-4,6-dideoxy-D-glucose acetyltransferase, EC 2.3.1.210
   Acetyl-CoA + DTDP-4-amino-4,6-dideoxy-D-galactose → Coenzyme A + DTDP-4-acetamido-4,6-dideoxy-D-galactose + H+  (cytosol)
   Genes: YP_002408925.1

118. DTDP-4-dehydrorhamnose 3,5-epimerase, EC 5.1.3.13
   DTDP-4-dehydro-6-deoxy-D-glucose → DTDP-4-dehydro-6-deoxy-L-mannose  (cytosol)
   Genes: YP_002406999.1

119. DTDP-4-dehydrorhamnose reductase, EC 1.1.1.133
   DTDP-4-dehydro-6-deoxy-L-mannose + H+ + Nicotinamide adenine dinucleotide phosphate - reduced → DTDP-L-rhamnose + Nicotinamide adenine dinucleotide phosphate  (cytosol)
   Genes: YP_002406997.1

120. UTP-glucose-1-phosphate uridylyltransferase (irreversible), EC 2.7.7.9
   D-Glucose 1-phosphate + H+ + UTP → Diphosphate + UDPglucose  (cytosol)
   Genes: YP_002406995.1 or YP_002407571.1

121. UDPglucose 6-dehydrogenase, EC 1.1.1.22
   H2O + 2 Nicotinamide adenine dinucleotide + UDPglucose → 3 H+ + 2 Nicotinamide adenine dinucleotide - reduced + UDP-D-glucuronate  (cytosol)
   Genes: YP_002407012.1

122. Glutamine-fructose-6-phosphate transaminase, EC 2.6.1.16
   D-Fructose 6-phosphate + L-Glutamine → D-Glucosamine 6-phosphate + L-Glutamate  (cytosol)
   Genes: YP_002410208.1

123. Phosphoglucosamine mutase, EC 5.4.2.10
   D-Glucosamine 1-phosphate ⇌ D-Glucosamine 6-phosphate  (cytosol)
   Genes: YP_002409574.1

124. Glutamate racemase, EC 5.1.1.3
   D-Glutamate ⇌ L-Glutamate  (cytosol)
   Genes: YP_002408952.1

125. Myo-inositol 1-phosphatase, EC 3.1.3.25
   H2O + 1D-myo-Inositol 1-phosphate → Myo-Inositol + Phosphate  (cytosol)
   Genes: YP_002408672.1

126. Phospholipase A (phosphatidylglycerol)
   H2O + 0.02 Phosphatidylglycerol (Ecoli) → H+ + 0.36 Hexadecanoate (n-C16:0) + 0.07 Hexadecenoate (n-C16:1) + 0.5 Octadecenoate (n-C18:1) + 0.02 Tetradecanoate (n-C14:0) + 0.05 Tetradecenoate (n-C14:1) + 0.02 Acyl-glycerophosphoglycerol (E.coli)  (cytosol)
   Genes: YP_002409115.1

127. Lysophospholipase L (acyl-glycerophosphoglycerol)
   H2O + 0.02 Acyl-glycerophosphoglycerol (E.coli) → Glycerophosphoglycerol + H+ + 0.36 Hexadecanoate (n-C16:0) + 0.07 Hexadecenoate (n-C16:1) + 0.5 Octadecenoate (n-C18:1) + 0.02 Tetradecanoate (n-C14:0) + 0.05 Tetradecenoate (n-C14:1)  (cytosol)
   Genes: YP_002409111.1

128. Phosphlipase A (phosphatidylethanolamine)
   H2O + 0.02 Phosphatidylethanolamine (ecoli) → H+ + 0.36 Hexadecanoate (n-C16:0) + 0.07 Hexadecenoate (n-C16:1) + 0.5 Octadecenoate (n-C18:1) + 0.02 Tetradecanoate (n-C14:0) + 0.05 Tetradecenoate (n-C14:1) + 0.02 Acyl-glycerophosphoethanolamine (E.coli)  (cytosol)
   Genes: YP_002409115.1

129. Lysophospholipase L (acyl-glycerophosphoethanolamine)
   H2O + 0.02 Acyl-glycerophosphoethanolamine (E.coli) → Sn-Glycero-3-phosphoethanolamine + H+ + 0.36 Hexadecanoate (n-C16:0) + 0.07 Hexadecenoate (n-C16:1) + 0.5 Octadecenoate (n-C18:1) + 0.02 Tetradecanoate (n-C14:0) + 0.05 Tetradecenoate (n-C14:1)  (cytosol)
   Genes: YP_002409111.1

130. Undecaprenyl-diphosphatase
   H2O + Undecaprenyl diphosphate → H+ + Phosphate + Undecaprenyl phosphate  (cytosol)
   Genes: YP_002406845.1 or YP_002407619.1 or YP_002409457.1

131. Undecaprenyl phosphate 4-amino-4-deoxy L-arabinose synthase
   Undecaprenyl phosphate + Uridine 5''-diphospho-{beta}-4-deoxy-4-amino-L-arabinose → Undecaprenyl phosphate-4-amino-4-deoxy-L-arabinose + UDP  (cytosol)
   Genes: YP_002406358.1 or YP_002408357.1

132. Undecaprenyl-diphosphatase (periplasm)
   H2O + Undecaprenyl diphosphate → H+ + Phosphate + Undecaprenyl phosphate  (periplasm)
   Genes: YP_002406845.1 or YP_002407619.1 or YP_002409457.1

133. GDP-mannose mannosyl hydrolase
   GDP-D-mannose + H2O → GDP + H+ + D-Mannose  (cytosol)
   Genes: YP_002406986.1

134. GDP-mannose phyrophosphatase, EC 3.6.1.21
   GDP-D-mannose + H2O → GMP + 2 H+ + D-Mannose 1-phosphate  (cytosol)
   Genes: YP_002408552.1

135. Mannose-1-phosphate guanylyltransferase (GDP), EC 2.7.7.22
   GDP + H+ + D-Mannose 1-phosphate → GDP-D-mannose + Phosphate  (cytosol)
   Genes: YP_002406988.1 or YP_002407009.1

Genes: YP_002406229.1, YP_002408156.1, YP_002407363.1, YP_002408033.1, YP_002410535.1, YP_002408031.1, YP_002408428.1, YP_002409180.1, YP_002408032.1, YP_002408921.1, YP_002408922.1, YP_002408931.1, YP_002408920.1, YP_002406144.1, YP_002406344.1, YP_002407630.1, YP_002406320.1, YP_002406265.1, YP_002407589.1, YP_002407256.1, YP_002407364.1, YP_002406361.1, YP_002410209.1, YP_002406998.1, YP_002408926.1, YP_002406995.1, YP_002407571.1, YP_002406986.1, YP_002408552.1, YP_002410208.1, YP_002408952.1, YP_002409111.1, YP_002406988.1, YP_002407009.1, YP_002408672.1, YP_002406139.1, YP_002409574.1, YP_002409115.1, YP_002408925.1, YP_002408924.1, YP_002406999.1, YP_002406997.1, YP_002406996.1, YP_002407023.1, YP_002408927.1, YP_002409355.1, YP_002409380.1, YP_002406137.1, YP_002408928.1, YP_002408929.1, YP_002409587.1, YP_002406142.1, YP_002406140.1, YP_002406143.1, YP_002410236.1, YP_002406845.1, YP_002407619.1, YP_002409457.1, YP_002407012.1, YP_002406138.1, YP_002406358.1, YP_002408357.1